Cardiolipin Biosynthesis CL(i-16:0/i-16:0/20:0/i-24:0) (PW546256)

Organism: Mus musculus
Category: Metabolic
Propagated by homology from PW466975

Description:
Cardiolipin (CL) is an important component of the inner mitochondrial membrane where it constitutes about 20% of the total lipid composition. It is essential for the optimal function of numerous enzymes that are involved in mitochondrial energy metabolism (Wikipedia). Cardiolipin biosynthesis occurs mainly in the mitochondria, but there also exists an alternative synthesis route for CDP-diacylglycerol that takes place in the endoplasmic reticulum. This second route may supplement this pathway. All membrane-localized enzymes are coloured dark green in the image. First, dihydroxyacetone phosphate (or glycerone phosphate) from glycolysis is used by the cytosolic enzyme glycerol-3-phosphate dehydrogenase [NAD(+)] to synthesize sn-glycerol 3-phosphate. Second, the mitochondrial outer membrane enzyme glycerol-3-phosphate acyltransferase esterifies an acyl-group to the sn-1 position of sn-glycerol 3-phosphate to form 1-acyl-sn-glycerol 3-phosphate (lysophosphatidic acid or LPA). Third, the enzyme 1-acyl-sn-glycerol-3-phosphate acyltransferase converts LPA into phosphatidic acid (PA or 1,2-diacyl-sn-glycerol 3-phosphate) by esterifying an acyl-group to the sn-2 position of the glycerol backbone. PA is then transferred to the inner mitochondrial membrane to continue cardiolipin synthesis. Fourth, magnesium-dependent phosphatidate cytidylyltransferase catalyzes the conversion of PA into CDP-diacylglycerol. Fifth, CDP-diacylglycerol--glycerol-3-phosphate 3-phosphatidyltransferase synthesizes phosphatidylglycerophosphate (PGP). Sixth, phosphatidylglycerophosphatase and protein-tyrosine phosphatase dephosphorylates PGP to form phosphatidylglycerol (PG). Last, cardiolipin synthase catalyzes the synthesis of cardiolipin by transferring a phosphatidyl group from a second CDP-diacylglycerol to PG. It requires a divalent metal cation cofactor.

Reactions among these elements:
1. Dihydroxyacetone phosphate + NADH => Glycerol 3-phosphate + NAD; enzyme: Glycerol-3-phosphate dehydrogenase [NAD(+)], cytoplasmic (Gpd1)

Proteins:
Glycerol-3-phosphate dehydrogenase [NAD(+)], cytoplasmic (Gpd1, P13707); Glycerol-3-phosphate dehydrogenase [NAD(+)], cytoplasmic (Gpd1, Q5DTS5); 1-Acyl-sn-glycerol-3-phosphate acyltransferase epsilon (Agpat5, Q9D1E8); 1-acyl-sn-glycerol-3-phosphate acyltransferase epsilon (Agpat5, Q8CGN6); Phosphatidate cytidylyltransferase 2 (Cds2, Q99L43); Phosphatidate cytidylyltransferase 2 (Cds2, Q6NSU1); CDP-diacylglycerol--glycerol-3-phosphate 3-phosphatidyltransferase, mitochondrial (Pgs1, Q8BHF7); CDP-diacylglycerol--glycerol-3-phosphate 3-phosphatidyltransferase, mitochondrial (Pgs1, Q8R4R7); Phosphatidylglycerophosphatase and protein-tyrosine phosphatase 1 (Ptpmt1, Q66GT5); Phosphatidylglycerophosphatase and protein-tyrosine phosphatase 1 (Ptpmt1, Q9D622); Glycerol-3-phosphate acyltransferase; Cardiolipin synthase

Genes in the diagram:
Gpam, Crls1

Metabolites:
CDP-DG(i-16:0/i-16:0); Coenzyme A; Cytidine monophosphate; Cytidine triphosphate; Dihydroxyacetone phosphate; Glycerol 3-phosphate; Hydrogen Ion; Isohexadecanoyl-CoA; NAD; NADH; PG(16:0/16:0); Phosphate; Pyrophosphate; Water